Pathway: Biosynthesis of secondary metabolites - Sagittula sp. P11 (part 2 of 3)
KEGG pathway sagu01110
Organism: Sagittula sp. P11 (Prokaryotes > Bacteria > Alphaproteobacteria > Sagittula)
Genes are placed on KEGG's reference pathway by orthology. The organism may not use every step.

## Ubiquinone biosynthesis, prokaryotes, chorismate (+ polyprenyl-PP) => ubiquinol (module M00117, partly present)
Step 4: 2-Polyprenylphenol <=> 2-Polyprenyl-6-hydroxyphenol. Reaction R08768. No gene is listed for this step.
Step 5: 2-Polyprenyl-6-hydroxyphenol <=> 2-Polyprenyl-6-methoxyphenol. 2-Polyprenyl-6-hydroxyphenol + S-Adenosyl-L-methionine <=> 2-Polyprenyl-6-methoxyphenol + S-Adenosyl-L-homocysteine (R08769, EC 2.1.1.222). Catalysed by 2-polyprenyl-6-hydroxyphenyl methylase / 3-demethylubiquinone-9 3-methyltransferase: CDO87_10030.
Step 6: 2-Polyprenyl-6-methoxyphenol <=> 2-Methoxy-6-all-trans-polyprenyl-1,4-benzoquinol. 2-Polyprenyl-6-methoxyphenol + Oxygen <=> 2-Methoxy-6-all-trans-polyprenyl-1,4-benzoquinol + H2O (R12658, EC 1.14.13.-). Catalysed by 2-octaprenyl-6-methoxyphenol hydroxylase: CDO87_01490, CDO87_06270.
Step 7: 2-Methoxy-6-all-trans-polyprenyl-1,4-benzoquinol <=> 5-Methoxy-2-methyl-3-(all-trans-polyprenyl)benzene-1,4-diol. S-Adenosyl-L-methionine + 2-Methoxy-6-all-trans-polyprenyl-1,4-benzoquinol <=> S-Adenosyl-L-homocysteine + 5-Methoxy-2-methyl-3-(all-trans-polyprenyl)benzene-1,4-diol (R09737, EC 2.1.1.201). Catalysed by demethylmenaquinone methyltransferase / 2-methoxy-6-polyprenyl-1,4-benzoquinol methylase: CDO87_10460.
Step 8: 5-Methoxy-2-methyl-3-(all-trans-polyprenyl)benzene-1,4-diol <=> 3-Demethylubiquinol. Reaction R12067. No gene is listed for this step.
Step 9: 3-Demethylubiquinol <=> Ubiquinol. S-Adenosyl-L-methionine + 3-Demethylubiquinol <=> S-Adenosyl-L-homocysteine + Ubiquinol (R12657, EC 2.1.1.64). Catalysed by 2-polyprenyl-6-hydroxyphenyl methylase / 3-demethylubiquinone-9 3-methyltransferase: CDO87_10030.

## Threonine biosynthesis, aspartate => homoserine => threonine (module M00018, partly present)
Step 1: L-Aspartate <=> 4-Phospho-L-aspartate. Reaction R00480 (CDO87_12125, CDO87_16150), as in step 1 of module M00527.
Step 2: 4-Phospho-L-aspartate <=> L-Aspartate 4-semialdehyde. Reaction R02291 (CDO87_08960), as in step 2 of module M00527.
Step 3: L-Aspartate 4-semialdehyde <=> L-Homoserine. L-Homoserine + NAD+ <=> L-Aspartate 4-semialdehyde + NADH + H+ (R01773, EC 1.1.1.3). Catalysed by homoserine dehydrogenase: CDO87_15870. Alternatively: L-Homoserine + NADP+ <=> L-Aspartate 4-semialdehyde + NADPH + H+ (R01775, EC 1.1.1.3). Catalysed by homoserine dehydrogenase: CDO87_15870.
Step 4: L-Homoserine <=> O-Phospho-L-homoserine. Reaction R01771. No gene is listed for this step.
Step 5: O-Phospho-L-homoserine <=> L-Threonine. O-Phospho-L-homoserine + H2O <=> L-Threonine + Orthophosphate (R01466, EC 4.2.3.1). Catalysed by threonine synthase: CDO87_15985.

## Ornithine-ammonia cycle (module M00978, partly present)
Step 1: Ammonia <=> L-Glutamine. ATP + L-Glutamate + Ammonia <=> ADP + Orthophosphate + L-Glutamine (R00253, EC 6.3.1.2). Catalysed by glutamine synthetase: glnA (CDO87_01400), CDO87_03165, CDO87_16500, CDO87_16760, CDO87_16770.
Step 2: L-Glutamine <=> Carbamoyl phosphate. 2 ATP + L-Glutamine + HCO3- + H2O <=> 2 ADP + Orthophosphate + L-Glutamate + Carbamoyl phosphate (R00575, EC 6.3.5.5). Catalysed by carbamoyl-phosphate synthase large subunit: CDO87_09065; carbamoyl-phosphate synthase small subunit: CDO87_01465.
Step 3: Carbamoyl phosphate <=> L-Citrulline. Carbamoyl phosphate + L-Ornithine <=> Orthophosphate + L-Citrulline (R01398, EC 2.1.3.3). Catalysed by ornithine carbamoyltransferase: argF (CDO87_14515).
Step 4: L-Citrulline <=> N-(L-Arginino)succinate. ATP + L-Citrulline + L-Aspartate <=> AMP + Diphosphate + N-(L-Arginino)succinate (R01954, EC 6.3.4.5). Catalysed by argininosuccinate synthase: CDO87_10145.
Step 5: N-(L-Arginino)succinate <=> L-Arginine. N-(L-Arginino)succinate <=> Fumarate + L-Arginine (R01086, EC 4.3.2.1). Catalysed by argininosuccinate lyase: argH (CDO87_09830).
Step 6: L-Arginine <=> CO2 + Ammonia. Reaction R13308. No gene is listed for this step.

## Pantothenate biosynthesis, valine/L-aspartate => pantothenate (module M00119, partly present)
Step 1: L-Valine <=> 3-Methyl-2-oxobutanoic acid. Reaction R01214 (CDO87_04640, CDO87_05125), as in step 5 of module M00019.
Step 2: 3-Methyl-2-oxobutanoic acid <=> 2-Dehydropantoate. 5,10-Methylenetetrahydrofolate + 3-Methyl-2-oxobutanoic acid + H2O <=> Tetrahydrofolate + 2-Dehydropantoate (R01226, EC 2.1.2.11). Catalysed by 3-methyl-2-oxobutanoate hydroxymethyltransferase: panB (CDO87_12785), panB (CDO87_23725).
Step 3: 2-Dehydropantoate <=> (R)-Pantoate. (R)-Pantoate + NADP+ <=> 2-Dehydropantoate + NADPH + H+ (R02472, EC 1.1.1.169). Catalysed by 2-dehydropantoate 2-reductase: CDO87_02390, CDO87_10660.
Step 4: New starting compound: L-Aspartate <=> beta-Alanine. Reaction R00489. No gene is listed for this step.
Step 5: (R)-Pantoate + beta-Alanine <=> Pantothenate. ATP + (R)-Pantoate + beta-Alanine <=> AMP + Diphosphate + Pantothenate (R02473, EC 6.3.2.1). Catalysed by pantoate--beta-alanine ligase: CDO87_12790, CDO87_23720.

## Trehalose biosynthesis, D-glucose-1P => trehalose (module M00565, partly present)
Step 1: D-Glucose 1-phosphate <=> ADP-glucose. ATP + D-Glucose 1-phosphate <=> Diphosphate + ADP-glucose (R00948, EC 2.7.7.27). Catalysed by glucose-1-phosphate adenylyltransferase: glgC (CDO87_11400).
Step 2: ADP-glucose <=> Amylose. ADP-glucose + Amylose <=> ADP + Amylose (R02421, EC 2.4.1.21). Catalysed by starch synthase: CDO87_11395.
Step 3: Amylose <=> Starch (R02110, EC 2.4.1.18). Catalysed by 1,4-alpha-glucan branching enzyme: CDO87_11405.
Step 4: Starch <=> Maltodextrin. Starch + n H2O <=> (n+1) Maltodextrin (R11261, EC 3.2.1.68). Catalysed by isoamylase: glgX (CDO87_11390).
Step 5: Maltodextrin <=> 1-alpha-D-[(1->4)-alpha-D-Glucosyl](n-1)-alpha-D-glucopyranoside. Reaction R01824. No gene is listed for this step.
Step 6: 1-alpha-D-[(1->4)-alpha-D-Glucosyl](n-1)-alpha-D-glucopyranoside <=> alpha,alpha-Trehalose. Reaction R11256. No gene is listed for this step.

## Phenylalanine biosynthesis, chorismate => phenylpyruvate => phenylalanine (module M00024, partly present)
Step 1: Chorismate <=> Prephenate (R01715, EC 5.4.99.5). Catalysed by chorismate mutase: CDO87_08800.
Step 2: Prephenate <=> Phenylpyruvate. Prephenate <=> Phenylpyruvate + H2O + CO2 (R01373, EC 4.2.1.51). Catalysed by prephenate dehydratase: CDO87_04040.
Step 3: Phenylpyruvate <=> L-Phenylalanine. L-Phenylalanine + 2-Oxoglutarate <=> Phenylpyruvate + L-Glutamate (R00694, EC 2.6.1.1, 2.6.1.9). Catalysed by aspartate aminotransferase: CDO87_02310, CDO87_07195, CDO87_23355; aspartate aminotransferase: CDO87_06875; histidinol-phosphate aminotransferase: CDO87_09855, CDO87_15815.

## C10-C20 isoprenoid biosynthesis, bacteria (module M00364, partly present)
Step 1: Dimethylallyl diphosphate + Isopentenyl diphosphate <=> Geranyl diphosphate. Dimethylallyl diphosphate + Isopentenyl diphosphate <=> Diphosphate + Geranyl diphosphate (R01658, EC 2.5.1.1). Catalysed by farnesyl diphosphate synthase: CDO87_04615.
Step 2: Geranyl diphosphate + Isopentenyl diphosphate <=> trans,trans-Farnesyl diphosphate. Geranyl diphosphate + Isopentenyl diphosphate <=> Diphosphate + trans,trans-Farnesyl diphosphate (R02003, EC 2.5.1.10). Catalysed by farnesyl diphosphate synthase: CDO87_04615.
Step 3: trans,trans-Farnesyl diphosphate + Isopentenyl diphosphate <=> Geranylgeranyl diphosphate. Reaction R02061. No gene is listed for this step.

## Further reactions
  Geranylgeranyl diphosphate <=> Prephytoene diphosphate. 2 Geranylgeranyl diphosphate <=> Diphosphate + Prephytoene diphosphate (R02065, EC 2.5.1.32). Catalysed by 15-cis-phytoene synthase: CDO87_00395.
  Prephytoene diphosphate <=> 15-cis-Phytoene. Prephytoene diphosphate <=> Diphosphate + 15-cis-Phytoene (R04218, EC 2.5.1.32). Catalysed by 15-cis-phytoene synthase: CDO87_00395.
  Acetyl-CoA <=> Acetoacetyl-CoA. 2 Acetyl-CoA <=> CoA + Acetoacetyl-CoA (R00238, EC 2.3.1.9). Catalysed by acetyl-CoA C-acetyltransferase: CDO87_03035, CDO87_04830, CDO87_06140, CDO87_09735, CDO87_13095, CDO87_14790.
  (S)-3-Hydroxy-3-methylglutaryl-CoA <=> (R)-Mevalonate. (R)-Mevalonate + CoA + 2 NAD+ <=> (S)-3-Hydroxy-3-methylglutaryl-CoA + 2 NADH + 2 H+ (R02081, EC 1.1.1.88). Catalysed by hydroxymethylglutaryl-CoA reductase: CDO87_26410.
  (5S,6S)-6-Amino-5-hydroxycyclohexa-1,3-diene-1-carboxylate <=> (1R,6S)-6-Amino-5-oxocyclohex-2-ene-1-carboxylate (R09707, EC 5.3.3.17). Catalysed by trans-2,3-dihydro-3-hydroxyanthranilate isomerase: CDO87_04090.
  5-Methylphenazine-1-carboxylate <=> Pyocyanine. 5-Methylphenazine-1-carboxylate + NADH + Oxygen <=> Pyocyanine + NAD+ + CO2 + H2O (R11346, EC 1.14.13.218). Catalysed by 5-methylphenazine-1-carboxylate 1-monooxygenase: CDO87_15335.
  Demethylmenaquinol <=> Menaquinol. Demethylmenaquinol + S-Adenosyl-L-methionine <=> Menaquinol + S-Adenosyl-L-homocysteine (R09736, EC 2.1.1.163). Catalysed by demethylmenaquinone methyltransferase / 2-methoxy-6-polyprenyl-1,4-benzoquinol methylase: CDO87_10460.
  D-Mannose 6-phosphate <=> D-Mannose 1-phosphate (R01818, EC 5.4.2.8). Catalysed by phosphomannomutase: CDO87_10735.
  L-Galactose <=> L-Galactono-1,4-lactone. L-Galactose + NAD+ <=> L-Galactono-1,4-lactone + NADH + H+ (R07675, EC 1.1.1.122). Catalysed by D-threo-aldose 1-dehydrogenase: CDO87_05490, CDO87_26435.
  Glycine <=> 5-Aminolevulinate. Succinyl-CoA + Glycine <=> 5-Aminolevulinate + CoA + CO2 (R00830, EC 2.3.1.37). Catalysed by 5-aminolevulinate synthase: hemA (CDO87_20450).
  Anthraniloyl-CoA <=> 2-Methylquinolin-4-ol. Anthraniloyl-CoA + 2 Malonyl-CoA <=> 2-Methylquinolin-4-ol + 3 CO2 + 3 CoA (R12049, EC 2.3.1.-). Catalysed by acyl carrier protein: CDO87_01305, CDO87_19650.
  Indoleglycerol phosphate <=> Indole. Indoleglycerol phosphate <=> Indole + D-Glyceraldehyde 3-phosphate (R02340, EC 4.2.1.20). Catalysed by tryptophan synthase alpha chain: CDO87_02910; tryptophan synthase beta chain: trpB.
  L-Methionine <=> S-Adenosyl-L-methionine. Orthophosphate + Diphosphate + S-Adenosyl-L-methionine <=> ATP + L-Methionine + H2O (R00177, EC 2.5.1.6). Catalysed by S-adenosylmethionine synthetase: CDO87_07045.
  L-Tryptophan <=> Tryptamine. L-Tryptophan <=> Tryptamine + CO2 (R00685, EC 4.1.1.105, 4.1.1.28). Catalysed by aromatic-L-amino-acid/L-tryptophan decarboxylase: CDO87_16650.
  dTDP-4-oxo-6-deoxy-D-glucose <=> dTDP-4-dehydro-beta-L-rhamnose (R06514, EC 5.1.3.13). Catalysed by dTDP-4-dehydrorhamnose 3,5-epimerase: rfbC (CDO87_26150).
  L-Arogenate <=> L-Tyrosine. L-Arogenate + NAD+ <=> L-Tyrosine + CO2 + NADH + H+ (R00732, EC 1.3.1.43). Catalysed by cyclohexadieny/prephenate dehydrogenase: CDO87_09850.
  L-Arogenate <=> L-Phenylalanine. L-Arogenate <=> L-Phenylalanine + H2O + CO2 (R00691, EC 4.2.1.51). Catalysed by prephenate dehydratase: CDO87_04040.
  3-Dehydroshikimate <=> 3,4-Dihydroxybenzoate. 3-Dehydroshikimate <=> 3,4-Dihydroxybenzoate + H2O (R01627, EC 4.2.1.118). Catalysed by 3-dehydroshikimate dehydratase: CDO87_19360.
  L-Glutamate + L-Cysteine => gamma-L-Glutamyl-L-cysteine. ATP + L-Glutamate + L-Cysteine <=> ADP + Orthophosphate + gamma-L-Glutamyl-L-cysteine (R00894, EC 6.3.2.2). Catalysed by glutamate---cysteine ligase: CDO87_04855.
  trans,trans-Farnesyl diphosphate <=> di-trans,poly-cis-Undecaprenyl diphosphate. trans,trans-Farnesyl diphosphate + 8 Isopentenyl diphosphate <=> di-trans,poly-cis-Undecaprenyl diphosphate + 8 Diphosphate (R06447, EC 2.5.1.31). Catalysed by undecaprenyl diphosphate synthase: uppS (CDO87_19860).
  trans,trans-Farnesyl diphosphate <=> all-trans-Octaprenyl diphosphate. trans,trans-Farnesyl diphosphate + 5 Isopentenyl diphosphate <=> all-trans-Octaprenyl diphosphate + 5 Diphosphate (R09248, EC 2.5.1.90). Catalysed by octaprenyl-diphosphate synthase: CDO87_13055.
  Acyl-carrier protein + Malonyl-CoA <=> Malonyl-[acyl-carrier protein]. Malonyl-CoA + Acyl-carrier protein <=> CoA + Malonyl-[acyl-carrier protein] (R01626, EC 2.3.1.39). Catalysed by [acyl-carrier-protein] S-malonyltransferase: fabD (CDO87_01320).
  Acetyl-CoA <=> Malonyl-CoA. ATP + Acetyl-CoA + HCO3- <=> ADP + Orthophosphate + Malonyl-CoA (R00742, EC 6.4.1.2). Catalysed by acetyl-CoA carboxylase, biotin carboxylase subunit: accC (CDO87_03760); acetyl-CoA carboxylase carboxyl transferase subunit alpha: CDO87_13305; acetyl-CoA carboxylase carboxyl transferase subunit beta: CDO87_09405; acetyl-CoA carboxylase biotin carboxyl carrier protein: accB (CDO87_03755); acetyl-CoA/propionyl-CoA/long-chain acyl-CoA carboxylase, biotin carboxylase, biotin carboxyl carrier protein: CDO87_24065.
  Acetaldehyde <=> Acetate. Acetaldehyde + NAD+ + H2O <=> Acetate + NADH + H+ (R00710, EC 1.2.1.3). Catalysed by aldehyde dehydrogenase (NAD+): CDO87_04795, CDO87_20870.
  Acetate <=> Acetyl-CoA. ATP + Acetate + CoA <=> AMP + Diphosphate + Acetyl-CoA (R00235, EC 6.2.1.1). Catalysed by acetyl-CoA synthetase: acs (CDO87_03740), acs (CDO87_17795), CDO87_18780, CDO87_24120.
  cis-beta-D-Glucosyl-2-hydroxycinnamate <=> cis-2-Hydroxycinnamate. cis-beta-D-Glucosyl-2-hydroxycinnamate + H2O <=> cis-2-Hydroxycinnamate + D-Glucose (R04998, EC 3.2.1.21). Catalysed by beta-glucosidase: CDO87_00605.
  Malonyl-CoA <=> Dodecanoyl-[acyl-carrier protein]. Malonyl-CoA + Acetyl-CoA <=> Dodecanoyl-[acyl-carrier protein] (R11671). Catalysed by 3-oxoacyl-[acyl-carrier protein] reductase: CDO87_00705, CDO87_01310, fabG (CDO87_12720), CDO87_24040, CDO87_24370, CDO87_24530; enoyl-[acyl-carrier protein] reductase I: CDO87_07105, CDO87_21510; [acyl-carrier-protein] S-malonyltransferase: fabD.
  4-Hydroxybenzoyl-CoA <=> 4-Hydroxybenzoate. 4-Hydroxybenzoyl-CoA + H2O <=> 4-Hydroxybenzoate + CoA (R01301, EC 3.1.2.23). Catalysed by 4-hydroxybenzoyl-CoA thioesterase: CDO87_17750.
  L-Aspartate <=> Oxaloacetate. L-Aspartate + 2-Oxoglutarate <=> Oxaloacetate + L-Glutamate (R00355, EC 2.6.1.1). Catalysed by aspartate aminotransferase: CDO87_02310, CDO87_07195, CDO87_23355; aspartate aminotransferase: CDO87_06875.
  Oxaloacetate <=> Phosphoenolpyruvate. ATP + Oxaloacetate <=> ADP + Phosphoenolpyruvate + CO2 (R00341, EC 4.1.1.49). Catalysed by phosphoenolpyruvate carboxykinase (ATP): CDO87_08290.
  Pyruvate <=> Phosphoenolpyruvate. ATP + Pyruvate <=> ADP + Phosphoenolpyruvate (R00200, EC 2.7.1.40). Catalysed by pyruvate kinase: pyk (CDO87_13145).
  Pyruvate <=> Acetyl-CoA. Pyruvate + CoA + NAD+ <=> Acetyl-CoA + CO2 + NADH + H+ (R00209, EC 1.2.1.104). Catalysed by pyruvate dehydrogenase E1 component subunit alpha: pdhA (CDO87_01040); pyruvate dehydrogenase E1 component subunit beta: CDO87_01050; pyruvate dehydrogenase E1 component: aceE (CDO87_09240); dihydrolipoyl dehydrogenase: lpdA, CDO87_26255; pyruvate dehydrogenase E2 component (dihydrolipoyllysine-residue acetyltransferase): CDO87_01060, aceF (CDO87_09235).
  Sinapyl alcohol <=> Syringyl lignin (R03919, EC 1.11.1.21). Catalysed by catalase-peroxidase: katG (CDO87_15535).
  3,4-Dihydroxy-L-phenylalanine <=> Dopamine. 3,4-Dihydroxy-L-phenylalanine <=> Dopamine + CO2 (R02080, EC 4.1.1.28). Catalysed by aromatic-L-amino-acid/L-tryptophan decarboxylase: CDO87_16650.
  (S)-4-Hydroxymandelate <=> 4-Hydroxyphenylglyoxylate. (S)-4-Hydroxymandelate + Oxygen <=> 4-Hydroxyphenylglyoxylate + Hydrogen peroxide (R06633, EC 1.1.3.46). Catalysed by 4-hydroxymandelate oxidase: CDO87_26325.
  L-Tyrosine <=> 3,4-Dihydroxy-L-phenylalanine. L-Tyrosine + Oxygen <=> 3,4-Dihydroxy-L-phenylalanine + H2O (R00731, EC 1.14.18.1). Catalysed by tyrosinase: CDO87_04335.
  L-Tyrosine <=> 3-(4-Hydroxyphenyl)pyruvate. L-Tyrosine + 2-Oxoglutarate <=> 3-(4-Hydroxyphenyl)pyruvate + L-Glutamate (R00734, EC 2.6.1.1, 2.6.1.9). Catalysed by aspartate aminotransferase: CDO87_02310, CDO87_07195, CDO87_23355; aspartate aminotransferase: CDO87_06875; histidinol-phosphate aminotransferase: CDO87_09855, CDO87_15815.
  L-Tyrosine <=> Tyramine. L-Tyrosine <=> Tyramine + CO2 (R00736, EC 4.1.1.28). Catalysed by aromatic-L-amino-acid/L-tryptophan decarboxylase: CDO87_16650.
  Tyramine <=> Dopamine. Tyramine + Oxygen + NADH + H+ <=> Dopamine + NAD+ + H2O (R02383, EC 1.14.18.1). Catalysed by tyrosinase: CDO87_04335.
  Coniferyl alcohol <=> Guaiacyl lignin (R02596, EC 1.11.1.21). Catalysed by catalase-peroxidase: katG.
  4-Coumaryl alcohol <=> p-Hydroxyphenyl lignin (R04007, EC 1.11.1.21). Catalysed by catalase-peroxidase: katG.
  Dimethylallyl diphosphate <=> tRNA containing 6-isopentenyladenosine. Dimethylallyl diphosphate + tRNA adenine <=> Diphosphate + tRNA containing 6-isopentenyladenosine (R01122, EC 2.5.1.75). Catalysed by tRNA dimethylallyltransferase: CDO87_19840.
  Dimethylallyl diphosphate <=> 1-Hydroxy-2-methyl-2-butenyl 4-diphosphate. Dimethylallyl diphosphate + 2 Oxidized ferredoxin + H2O <=> 1-Hydroxy-2-methyl-2-butenyl 4-diphosphate + 2 Reduced ferredoxin + 2 H+ (R08210, EC 1.17.7.4). Catalysed by 4-hydroxy-3-methylbut-2-en-1-yl diphosphate reductase: CDO87_06395.
  Menaquinone <=> Menaquinol. Menaquinone + H+ + NADH <=> Menaquinol + NAD+ (R02964, EC 1.6.5.2). Catalysed by NAD(P)H dehydrogenase (quinone): CDO87_20610; NAD(P)H dehydrogenase (quinone): wrbA (CDO87_10500); NAD(P)H dehydrogenase (quinone): CDO87_24770, CDO87_26310.
  Phenazine-1-carboxylate <=> 1-Hydroxyphenazine. Phenazine-1-carboxylate + NADH + Oxygen + H+ <=> 1-Hydroxyphenazine + NAD+ + CO2 + H2O (R11578, EC 1.14.13.218). Catalysed by 5-methylphenazine-1-carboxylate 1-monooxygenase: CDO87_15335.
  Isochorismate <=> Salicylate. Isochorismate <=> Salicylate + Pyruvate (R06602, EC 4.2.99.21). Catalysed by isochorismate pyruvate lyase: CDO87_13435.
  Phylloquinol <=> Phylloquinone. Phylloquinone + NADH + H+ <=> Phylloquinol + NAD+ (R03816, EC 1.6.5.2). Catalysed by NAD(P)H dehydrogenase (quinone): CDO87_20610; NAD(P)H dehydrogenase (quinone): wrbA; NAD(P)H dehydrogenase (quinone): CDO87_24770, CDO87_26310.
  Diacetyl <=> (S)-Acetoin. Diacetyl + NADH + H+ <=> (S)-Acetoin + NAD+ (R09078, EC 1.1.1.304). Catalysed by meso-butanediol dehydrogenase / (S,S)-butanediol dehydrogenase / diacetyl reductase: CDO87_03230; meso-butanediol dehydrogenase / (S,S)-butanediol dehydrogenase / diacetyl reductase: CDO87_06275.
  2-Oxoglutarate <=> Succinyl-CoA. 2-Oxoglutarate + CoA + NAD+ <=> Succinyl-CoA + CO2 + NADH + H+ (R08549, EC 1.2.1.105). Catalysed by 2-oxoglutarate dehydrogenase E1 component: CDO87_04440; dihydrolipoyl dehydrogenase: lpdA, CDO87_26255; 2-oxoglutarate dehydrogenase E2 component (dihydrolipoamide succinyltransferase): CDO87_04445.
  L-Glutamate <=> 2-Oxoglutarate. 2 L-Glutamate + NADP+ <=> L-Glutamine + 2-Oxoglutarate + NADPH + H+ (R00114, EC 1.4.1.13). Catalysed by glutamate synthase (NADPH) large chain: CDO87_06785; glutamate synthase (NADPH) small chain: CDO87_06800.
  L-Glutamate <=> L-Glutamyl 5-phosphate. ATP + L-Glutamate <=> ADP + L-Glutamyl 5-phosphate (R00239, EC 2.7.2.11). Catalysed by glutamate 5-kinase: CDO87_20255.
  L-Glutamate <=> N-Acetyl-L-glutamate. Acetyl-CoA + L-Glutamate <=> CoA + N-Acetyl-L-glutamate (R00259, EC 2.3.1.1). Catalysed by glutamate N-acetyltransferase / amino-acid N-acetyltransferase: CDO87_11345.
  N-Acetyl-L-glutamate <=> N-Acetyl-L-glutamate 5-phosphate. ATP + N-Acetyl-L-glutamate <=> ADP + N-Acetyl-L-glutamate 5-phosphate (R02649, EC 2.7.2.8). Catalysed by acetylglutamate kinase: argB (CDO87_07785).
  L-Glutamate + L-Aspartate 4-semialdehyde <=> 2-Oxoglutarate + L-2,4-Diaminobutanoate (R06977, EC 2.6.1.76). Catalysed by diaminobutyrate-2-oxoglutarate transaminase: ectB (CDO87_12115).
  Uroporphyrinogen I <=> Coproporphyrinogen I. Uroporphyrinogen I <=> Coproporphyrinogen I + 4 CO2 (R04972, EC 4.1.1.37). Catalysed by uroporphyrinogen decarboxylase: CDO87_08630.
  Heme <=> Heme O. Heme + H2O + trans,trans-Farnesyl diphosphate <=> Heme O + Diphosphate (R07411, EC 2.5.1.141). Catalysed by heme o synthase: CDO87_16010.
  Heme O <=> Heme A. Heme O + H2O + 2 Acceptor <=> Heme A + 2 Reduced acceptor (R07412, EC 1.17.99.9). Catalysed by heme a synthase: CDO87_20300.
  3-Phospho-D-glycerate <=> 3-Phospho-D-glyceroyl phosphate. ATP + 3-Phospho-D-glycerate <=> ADP + 3-Phospho-D-glyceroyl phosphate (R01512, EC 2.7.2.3). Catalysed by phosphoglycerate kinase: pgk (CDO87_01020).
  3-Phospho-D-glycerate <=> 3-Phosphonooxypyruvate. 3-Phospho-D-glycerate + NAD+ <=> 3-Phosphonooxypyruvate + NADH + H+ (R01513, EC 1.1.1.95). Catalysed by D-3-phosphoglycerate dehydrogenase / 2-oxoglutarate reductase: CDO87_08885, CDO87_11690, CDO87_22185, CDO87_26085.
  L-Serine <=> Pyruvate. L-Serine <=> Pyruvate + Ammonia (R00220, EC 4.3.1.17, 4.3.1.19). Catalysed by L-serine dehydratase: CDO87_18280; threonine dehydratase: CDO87_02410, CDO87_04755, CDO87_08975, CDO87_10135.
  L-Serine <=> O-Phospho-L-serine. O-Phospho-L-serine + H2O <=> L-Serine + Orthophosphate (R00582, EC 3.1.3.3). Catalysed by phosphoserine phosphatase: serB (CDO87_09520).
  O-Phospho-L-serine <=> 3-Phosphonooxypyruvate. O-Phospho-L-serine + 2-Oxoglutarate <=> 3-Phosphonooxypyruvate + L-Glutamate (R04173, EC 2.6.1.52). Catalysed by phosphoserine aminotransferase: CDO87_08890.
  L-Cystathionine <=> L-Homocysteine. L-Cystathionine + H2O <=> L-Homocysteine + Ammonia + Pyruvate (R01286, EC 4.4.1.13). Catalysed by cysteine-S-conjugate beta-lyase: CDO87_06360.
  L-Homocysteine <=> L-Methionine. 5-Methyltetrahydrofolate + L-Homocysteine <=> Tetrahydrofolate + L-Methionine (R00946, EC 2.1.1.13). Catalysed by 5-methyltetrahydrofolate--homocysteine methyltransferase: CDO87_20370, CDO87_21950.
  2-(2'-Methylthio)ethylmalic acid <=> 3-(2'-Methylthio)ethylmalic acid (R08620, EC 4.2.1.170). Catalysed by 3-isopropylmalate/(R)-2-methylmalate dehydratase large subunit: leuC.
  2-Oxo-5-methylthiopentanoic acid <=> Homomethionine. 2-Oxo-5-methylthiopentanoic acid + L-Amino acid <=> Homomethionine + 2-Oxo acid (R08622, EC 2.6.1.-). Catalysed by branched-chain amino acid aminotransferase: CDO87_04640, CDO87_05125.
  D-Glycerate <=> 2-Phospho-D-glycerate. D-Glycerate + ATP <=> 2-Phospho-D-glycerate + ADP (R08572, EC 2.7.1.165). Catalysed by glycerate 2-kinase: CDO87_20420.
  2-Phospho-D-glycerate <=> Phosphoenolpyruvate. 2-Phospho-D-glycerate <=> Phosphoenolpyruvate + H2O (R00658, EC 4.2.1.11). Catalysed by enolase 1/2/3: CDO87_00620.
  2-Phospho-D-glycerate <=> 3-Phospho-D-glycerate (R01518, EC 5.4.2.12). Catalysed by 2,3-bisphosphoglycerate-independent phosphoglycerate mutase: CDO87_09050.
  Ammonia <=> L-Glutamine. L-Glutamine + H2O <=> L-Glutamate + Ammonia (R00256, EC 3.5.1.2, 6.3.5.5). Catalysed by glutaminase: CDO87_06860; carbamoyl-phosphate synthase large subunit: CDO87_09065; carbamoyl-phosphate synthase small subunit: CDO87_01465; phosphoribosylformylglycinamidine synthase subunit PurQ / glutaminase: CDO87_21720.
  L-Proline <=> (S)-1-Pyrroline-5-carboxylate. L-Proline + NAD+ <=> (S)-1-Pyrroline-5-carboxylate + NADH + H+ (R01248, EC 1.5.1.2). Catalysed by pyrroline-5-carboxylate reductase: CDO87_08350, CDO87_17130.
  L-Proline <=> (S)-1-Pyrroline-5-carboxylate. L-Proline + NADP+ <=> (S)-1-Pyrroline-5-carboxylate + NADPH + H+ (R01251, EC 1.5.1.2). Catalysed by pyrroline-5-carboxylate reductase: CDO87_08350, CDO87_17130.
  L-Proline <=> (S)-1-Pyrroline-5-carboxylate. L-Proline + Quinone <=> (S)-1-Pyrroline-5-carboxylate + Hydroquinone (R01253, EC 1.5.5.2). Catalysed by RHH-type transcriptional regulator, proline utilization regulon repressor / proline dehydrogenase / delta 1-pyrroline-5-carboxylate dehydrogenase: CDO87_07155.
  ATP + Glycerol <=> ADP + sn-Glycerol 3-phosphate (R00847, EC 2.7.1.30). Catalysed by glycerol kinase: glpK (CDO87_02575), glpK (CDO87_15045).
  Links D-Glyceraldehyde and D-Glycerate. D-Glyceraldehyde + NAD+ + H2O <=> D-Glycerate + NADH + H+ (R01752, EC 1.2.1.3). Catalysed by aldehyde dehydrogenase (NAD+): CDO87_04795, CDO87_20870.
  Links Triacylglycerol and 1,2-Diacyl-sn-glycerol. Triacylglycerol + H2O <=> 1,2-Diacyl-sn-glycerol + Fatty acid (R02250, EC 3.1.1.3). Catalysed by triacylglycerol lipase: CDO87_05255.
  CDP-diacylglycerol <=> Phosphatidylserine. CDP-diacylglycerol + L-Serine <=> CMP + Phosphatidylserine (R01800, EC 2.7.8.8). Catalysed by CDP-diacylglycerol---serine O-phosphatidyltransferase: pssA (CDO87_13965).
  Phosphatidylserine <=> Phosphatidylethanolamine. Phosphatidylserine <=> Phosphatidylethanolamine + CO2 (R02055, EC 4.1.1.65). Catalysed by phosphatidylserine decarboxylase: CDO87_13960.
  Phosphatidate <=> CDP-diacylglycerol. CTP + Phosphatidate <=> Diphosphate + CDP-diacylglycerol (R01799, EC 2.7.7.41). Catalysed by phosphatidate cytidylyltransferase: CDO87_19865.
  CDP-diacylglycerol <=> Phosphatidylcholine. CDP-diacylglycerol + Choline <=> CMP + Phosphatidylcholine (R05794, EC 2.7.8.24). Catalysed by phosphatidylcholine synthase: CDO87_07435.
  Phosphatidate <=> 1-Acyl-sn-glycerol 3-phosphate. Phosphatidate + CoA <=> 1-Acyl-sn-glycerol 3-phosphate + Acyl-CoA (R02241, EC 2.3.1.51). Catalysed by 1-acyl-sn-glycerol-3-phosphate acyltransferase: CDO87_04490.
  ADP <=> ATP. ATP + NDP <=> ADP + Nucleoside triphosphate (R00331, EC 2.7.4.6). Catalysed by nucleoside-diphosphate kinase: CDO87_01180.
  L-Glutamate 5-semialdehyde <=> L-Glutamyl 5-phosphate. L-Glutamate 5-semialdehyde + Orthophosphate + NADP+ <=> L-Glutamyl 5-phosphate + NADPH + H+ (R03313, EC 1.2.1.41). Catalysed by glutamate-5-semialdehyde dehydrogenase: CDO87_20260.
  N-Acetyl-L-glutamate 5-semialdehyde <=> N-Acetyl-L-glutamate 5-phosphate. N-Acetyl-L-glutamate 5-semialdehyde + Orthophosphate + NADP+ <=> N-Acetyl-L-glutamate 5-phosphate + NADPH + H+ (R03443, EC 1.2.1.38). Catalysed by N-acetyl-gamma-glutamyl-phosphate reductase: CDO87_00635.
